One subsystem of AGORA2 Staphylococcus aureus ST228 10497, a genome-scale metabolic model of Staphylococcus aureus ST228 10497, version 2.01: 8 reactions and 8 genes.

1. L-alanine dehydrogenase, EC 1.4.1.1
   L-alanine + H2O + NAD+ => H+ + NADH + Ammonium + Pyruvate  (cytosol)
   Genes: 1075077.3.1305.peg or 1075077.3.1574.peg

2. Alanine Racemase, EC 5.1.1.1
   L-alanine <=> D-alanine  (cytosol)
   Genes: 1075077.3.1908.peg
   Rhea 20252; KEGG R00401; MetaNetX MNXR95693

3. D-alanine--D-alanine ligase (EC 6.3.2.4)
   2 D-alanine + ATP => ADP + D-Alanyl-D-alanine + H+ + phosphate  (cytosol)
   MetaNetX MNXR614

4. Argininosuccinate Lyase, EC 4.3.2.1
   N(omega)-(L-Arginino)succinate <=> L-arginine + Fumarate  (cytosol)
   Genes: 1075077.3.1776_25.peg or 1075077.3.826_26.peg
   Rhea 24023; KEGG R01086; MetaNetX MNXR95948

5. Argininosuccinate Synthase, EC 6.3.4.5
   L-aspartate + ATP + L-citrulline => AMP + N(omega)-(L-Arginino)succinate + H+ + Diphosphate  (cytosol)
   Genes: 1075077.3.827_23.peg
   Rhea 10935; KEGG R01954; MetaNetX MNXR95949

6. Asparagine Synthase (Glutamine-Hydrolysing), EC 6.3.5.4
   L-aspartate + ATP + L-glutamine + H2O => AMP + L-asparagine + L-glutamate + H+ + Diphosphate  (cytosol)
   Rhea 12231; KEGG R00578; MetaNetX MNXR96059

7. L-Asparagine Amidohydrolase / Cyanoamino Acid Metabolism / Nitrogen Metabolism Ec:3.5.1.1 Ec:3.5.1.38
   L-asparagine + H2O => L-aspartate + Ammonium  (cytosol)
   Genes: 1075077.3.1343_15.peg
   MetaNetX MNXR81754

8. Aspartate Transaminase, EC 2.6.1.1
   2-Oxoglutarate + L-aspartate <=> L-glutamate + Oxaloacetate  (cytosol)
   Genes: 1075077.3.1805.peg
   Rhea 21827; KEGG R00355; MetaNetX MNXR96079

Genes: 1075077.3.1305.peg, 1075077.3.1574.peg, 1075077.3.1908.peg, 1075077.3.1776_25.peg, 1075077.3.826_26.peg, 1075077.3.827_23.peg, 1075077.3.1805.peg, 1075077.3.1343_15.peg

Subsystem: Alanine and aspartate metabolism